One subsystem of Microcystis_aeruginosa_NIES-843_net_KBase_model (jackmeersman/ComputationalBiologyResearch), a genome-scale metabolic model of Microcystis aeruginosa: 12 reactions and 15 genes.
The model file names no subsystems; reactions are grouped by the subsystem or pathway that their identifiers have in BiGG, VMH, KEGG or MetaCyc, so a group may be only a fragment of its pathway.

reaction | equation | compartment | EC | gene rule | PMID
NADPH:NAD+ oxidoreductase (B-specific) | NAD + NADPH <=> NADH + NADP | cytosol_0 | 1.6.1.1, 1.6.1.2, 1.6.1.3 | ((kb|g.1551.peg.5535 or kb|g.1551.peg.5406)) or ((kb|g.1551.peg.5658)) | -
ATP:N-ribosylnicotinamide 5'-phosphotransferase | ATP + N-Ribosylnicotinamide <=> ADP + H+ + Nicotinamide ribonucleotide | cytosol_0 | 2.7.1.22 | kb|g.1551.peg.2039 | -
ATP:nicotinamide-nucleotide adenylyltransferase | ATP + Nicotinamide ribonucleotide <=> NAD + PPi | cytosol_0 | 2.7.7.1, 2.7.7.18 | ((kb|g.1551.peg.2791 or kb|g.1551.peg.746 or kb|g.1551.peg.3041)) or ((kb|g.1551.peg.2642)) | -
ATP:NAD+ 2'-phosphotransferase | ATP + NAD <=> NADP + ADP + H+ | cytosol_0 | 2.7.1.23 | kb|g.1551.peg.5737 or kb|g.1551.peg.3684 | -
2,6-dihydroxypseudooxynicotinehydrolase | H2O + 2,6-Dihydroxypseudooxynicotine <=> H+ + 2,6-Dihydroxypyridine + 4-Methylaminobutyrate | cytosol_0 | 3.7.1.-, 3.7.1.19 | kb|g.1551.peg.3662 | -
L aspartate oxygen oxidoreductase | O2 + L-Aspartate => H2O2 + H+ + Iminoaspartate | cytosol_0 | 1.4.3.16 | kb|g.1551.peg.2486 | -
glycerone phosphate iminosuccinate alkyltransferase cyclizing | Glycerone-phosphate + Iminoaspartate => 2 H2O + Phosphate + Quinolinate | cytosol_0 | 2.5.1.72 | kb|g.1551.peg.2165 | -
Nicotinate nucleotide pyrophosphate phosphoribosyltransferase carboxylating | H+ + PRPP + Quinolinate => CO2 + PPi + Nicotinate ribonucleotide | cytosol_0 | 2.4.2.19 | kb|g.1551.peg.366 | -
ATP:nicotinamide-nucleotide adenylyltransferase | ATP + Nicotinate ribonucleotide <=> PPi + Deamido-NAD | cytosol_0 | 2.7.7.1, 2.7.7.18 | ((kb|g.1551.peg.2642)) or ((kb|g.1551.peg.2791 or kb|g.1551.peg.3041 or kb|g.1551.peg.746)) or ((kb|g.1551.peg.2642)) | -
Deamido-NAD+:L-glutamine amido-ligase (AMP-forming) | H2O + ATP + L-Glutamine + Deamido-NAD => NAD + PPi + AMP + L-Glutamate + 2 H+ | cytosol_0 | 6.3.5.1 | kb|g.1551.peg.2805 | -
deamido NAD ammonia ligase AMP forming | ATP + NH3 + Deamido-NAD => NAD + PPi + AMP + 2 H+ | cytosol_0 | 6.3.1.5, 6.3.5.1 | kb|g.1551.peg.2805 | -
Nicotinate D ribonucleotide diphosphate phosphoribosyltransferase | Niacin + PRPP => Nicotinate ribonucleotide + PPi | cytosol_0 | 2.4.2.11 | unknown gene | -

Subsystem: Nicotinate and nicotinamide metabolism